Pathway: Biosynthesis of nucleotide sugars - Clostridium caseinilyticum
KEGG pathway ccak01250
Organism: Clostridium caseinilyticum (Prokaryotes > Bacteria > Clostridia > Clostridium)
Genes are placed on KEGG's reference pathway by orthology. The organism may not use every step.
Only part of this genome's gene assignments is listed here.
Class: Pathway map

## UDP-GlcNAc biosynthesis, prokaryotes, Fru-6P => UDP-GlcNAc (module M00909, complete in this genome)
1) D-Fructose 6-phosphate => D-Glucosamine 6-phosphate. L-Glutamine + D-Fructose 6-phosphate <=> L-Glutamate + D-Glucosamine 6-phosphate (R00768, EC 2.6.1.16). Catalysed by glutamine---fructose-6-phosphate transaminase (isomerizing): glmS (ACFLKC_16450).
2) D-Glucosamine 6-phosphate => alpha-D-Glucosamine 1-phosphate. Reaction R02060.
3) alpha-D-Glucosamine 1-phosphate => N-Acetyl-alpha-D-glucosamine 1-phosphate. Acetyl-CoA + alpha-D-Glucosamine 1-phosphate <=> CoA + N-Acetyl-alpha-D-glucosamine 1-phosphate (R05332, EC 2.3.1.157). Catalysed by bifunctional UDP-N-acetylglucosamine pyrophosphorylase / glucosamine-1-phosphate N-acetyltransferase: glmU (ACFLKC_17225).
4) N-Acetyl-alpha-D-glucosamine 1-phosphate => UDP-N-acetyl-alpha-D-glucosamine. UTP + N-Acetyl-alpha-D-glucosamine 1-phosphate <=> Diphosphate + UDP-N-acetyl-alpha-D-glucosamine (R00416, EC 2.7.7.23). Catalysed by bifunctional UDP-N-acetylglucosamine pyrophosphorylase / glucosamine-1-phosphate N-acetyltransferase: glmU.

## Further reactions
* UDP-N-acetyl-alpha-D-glucosamine => UDP-2-acetamido-2,6-dideoxy-beta-L-arabino-hexos-4-ulose. UDP-N-acetyl-alpha-D-glucosamine <=> UDP-2-acetamido-2,6-dideoxy-beta-L-arabino-hexos-4-ulose + H2O (R09697, EC 4.2.1.115). Catalysed by UDP-N-acetylglucosamine 4,6-dehydratase: pseB (ACFLKC_12030).
* dTDP-glucose => dTDP-4-oxo-6-deoxy-D-glucose. dTDP-glucose <=> dTDP-4-oxo-6-deoxy-D-glucose + H2O (R06513, EC 4.2.1.46). Catalysed by dTDP-glucose 4,6-dehydratase: rfbB (ACFLKC_12045).
* UDP-2,3-diacetamido-2,3-dideoxy-alpha-D-glucuronate <=> UDP-2,3-diacetamido-2,3-dideoxy-alpha-D-mannuronate (R09600, EC 5.1.3.23). Catalysed by UDP-GlcNAc3NAcA epimerase: wecB (ACFLKC_14625).
* D-Glucose 1-phosphate => UDP-glucose. UTP + D-Glucose 1-phosphate <=> Diphosphate + UDP-glucose (R00289, EC 2.7.7.9). Catalysed by UTP--glucose-1-phosphate uridylyltransferase: galU (ACFLKC_14690).
* UDP-glucuronate => UDP-D-xylose. UDP-glucuronate <=> UDP-D-xylose + CO2 (R01384, EC 4.1.1.35). Catalysed by UDP-glucuronate decarboxylase: ACFLKC_04960.
* UDP-glucuronate <=> UDP-D-galacturonate (R01385, EC 5.1.3.6). Catalysed by UDP-glucuronate 4-epimerase: ACFLKC_04955.
* UDP-N-acetyl-alpha-D-glucosamine <=> UDP-N-acetyl-D-mannosamine (R00420, EC 5.1.3.14). Catalysed by UDP-N-acetylglucosamine 2-epimerase (non-hydrolysing): wecB (ACFLKC_00555).

## Modules complete in this genome
* UDP-Glc biosynthesis, Glc => UDP-Glc (M00549)
* UDP-GlcNAc biosynthesis, prokaryotes, Fru-6P => UDP-GlcNAc (M00909)
* UDP-MurNAc biosynthesis, Fru-6P => UDP-MurNAc (M00995)
